The Consensus Genome-Scale Metabolic Model of Yeast (hongzhonglu/digital_cell_course): Terpenoid backbone biosynthesis
Organism: Saccharomyces cerevisiae S288C
11 reactions and 8 genes.

- 3-hydroxy-3-methylglutaryl-CoA + 2 H+ + 2 NADPH → (R)-mevalonate + CoA + 2 NADP(+) in the cytoplasm. hydroxymethylglutaryl CoA reductase (EC 1.1.1.34), encoded by HMG2 [YLR450W] or HMG1 [YML075C]. alternative MetaNetX ID MNXR100659 (PR #220)
- (R)-mevalonate + ATP → (R)-5-phosphomevalonic acid + ADP + H+ in the cytoplasm. mevalonate kinase (atp) (EC 2.7.1.36), encoded by ERG12 [YMR208W].
- (R)-5-phosphomevalonic acid + ATP → (R)-5-diphosphomevalonic acid + ADP in the cytoplasm. phosphomevalonate kinase (EC 2.7.4.2), encoded by ERG8 [YMR220W].
- (R)-5-diphosphomevalonic acid + ATP → ADP + CO2 + isopentenyl diphosphate + phosphate in the cytoplasm. mevalonate pyrophoshate decarboxylase (EC 4.1.1.33), encoded by MVD1 [YNR043W].
- isopentenyl diphosphate + prenyl diphosphate(3-) → diphosphate + geranyl diphosphate in the cytoplasm. dimethylallyltranstransferase (EC 2.5.1.1, 2.5.1.10), encoded by ERG20 [YJL167W].
- geranyl diphosphate + isopentenyl diphosphate → farnesyl diphosphate + diphosphate in the cytoplasm. geranyltranstransferase (EC 2.5.1.1, 2.5.1.10), encoded by ERG20 [YJL167W].
- isopentenyl diphosphate ⇌ prenyl diphosphate(3-) in the cytoplasm. isopentenyl-diphosphate D-isomerase (EC 5.3.3.2), encoded by IDI1 [YPL117C].
- (R)-mevalonate + CTP → (R)-5-phosphomevalonic acid + CDP + H+ in the cytoplasm. mevalonate kinase (ctp) (EC 2.7.1.36), encoded by ERG12 [YMR208W].
- (R)-mevalonate + GTP → (R)-5-phosphomevalonic acid + GDP + H+ in the cytoplasm. mevalonate kinase (gtp) (EC 2.7.1.36), encoded by ERG12 [YMR208W].
- (R)-mevalonate + UTP → (R)-5-phosphomevalonic acid + H+ + UDP in the cytoplasm. mevalonate kinase (UTP) (EC 2.7.1.36), encoded by ERG12 [YMR208W].
- acetoacetyl-CoA + acetyl-CoA + H2O → 3-hydroxy-3-methylglutaryl-CoA + CoA + H+ in the mitochondrion. hydroxymethylglutaryl CoA synthase (EC 2.3.3.10), encoded by ERG13 [YML126C].

Genes: ERG20, HMG2, HMG1, ERG13, IDI1, ERG12, MVD1, ERG8